AGORA2 Streptococcus agalactiae GB00663: Drug metabolism
Organism: Streptococcus agalactiae GB00663
174 reactions and 3 genes.

- 1-hydroxy S-ibuprofen-glucuronide + H2O -> 1-hydroxy S-ibuprofen + D-glucuronate + H+ in the cytosol. 1-hydroxy S-ibuprofen beta-glucuronidase, encoded by 1154929.3.1503_56.peg.
- 1-OH-midazolam-glucuronide + H2O -> 1-OH-midazolam + D-glucuronate in the cytosol. 1-OH-midazolam-glucuronide beta-glucuronidase, encoded by 1154929.3.1503_56.peg.
- 2-hydroxy-atorvastatin-acyl-glucuronide + H2O -> 2-hydroxy-atorvastatin-acid / ortho-hydroxy-atorvastatin acid + D-glucuronate + H+ in the cytosol. 2-hydroxy-atorvastatin-acyl-glucuronide beta-glucuronidase, encoded by 1154929.3.1503_56.peg.
- 2-hydroxy-atorvastatin-lactone-glucuronide + H2O -> 2-hydroxy-atorvastatin-lactone / ortho-hydroxy-atorvastatin lactone + D-glucuronate in the cytosol. 2-hydroxy-atorvastatin-lactone-glucuronide beta-glucuronidase, encoded by 1154929.3.1503_56.peg.
- 2-hydroxy S-ibuprofen-glucuronide + H2O -> 2-hydroxy-S-ibuprofen + D-glucuronate + H+ in the cytosol. 2-hydroxy-S-ibuprofen beta-glucuronidase, encoded by 1154929.3.1503_56.peg.
- 2-Hydroxy Carbamazepine Glucuronide + H2O -> 2-Hydroxycarbamazepine + D-glucuronate in the cytosol. 2-Hydroxy Carbamazepine Glucuronide beta-glucuronidase, encoded by 1154929.3.1503_56.peg.
- 2-Hydroxymetronidazole Glucuronide + H2O -> 2-Hydroxymetronidazole + D-glucuronate in the cytosol. 2-Hydroxymetronidazole Glucuronide beta-glucuronidase, encoded by 1154929.3.1503_56.peg.
- 3-hydroxy S-ibuprofen-glucuronide + H2O -> 3-hydroxy S-ibuprofen + D-glucuronate + H+ in the cytosol. 3-hydroxy S-ibuprofen beta-glucuronidase, encoded by 1154929.3.1503_56.peg.
- 3-Hydroxy Carbamazepine Glucuronide + H2O -> 3-Hydroxycarbamazepine + D-glucuronate in the cytosol. 3-Hydroxy Carbamazepine Glucuronide beta-glucuronidase, encoded by 1154929.3.1503_56.peg.
- 3-Hydroxydesloratadine Glucuronide + H2O -> 3-Hydroxydesloratadine + D-glucuronate in the cytosol. 3-Hydroxydesloratadine Glucuronide beta-glucuronidase, encoded by 1154929.3.1503_56.peg.
- 3-Hydroxy N-Desethylamiodarone Glucuronide (3-Hydroxy_MDEA_Glc) (M15) + H2O -> 3-Hydroxy N-Desethylamiodarone (3-Hydroxy_MDEA) (M8) + D-glucuronate in the cytosol. 3-Hydroxy N-Desethylamiodarone Glucuronide (3-Hydroxy_MDEA_Glc) (M15) beta-glucuronidase, encoded by 1154929.3.1503_56.peg.
- 3-Hydroxymorphinan O-Glucuronide + H2O -> 3-Hydroxymorphinan + D-glucuronate in the cytosol. 3-Hydroxymorphinan O-Glucuronide beta-glucuronidase, encoded by 1154929.3.1503_56.peg.
- 4-Dehydroxytempol 1-O-Glucuronide + H2O -> 4-Dehydroxytempol + D-glucuronate + H+ in the cytosol. 4-Dehydroxytempol 1-O-Glucuronide beta-glucuronidase, encoded by 1154929.3.1503_56.peg.
- 4-OH-midazolam-glucuronide + H2O -> 4-OH-midazolam + D-glucuronate in the cytosol. 4-OH-midazolam-glucuronide beta-glucuronidase, encoded by 1154929.3.1503_56.peg.
- 4-Hydroxydiclofenac Glucuronide + H2O -> 4-Hydroxydiclofenac + D-glucuronate + H+ in the cytosol. 4-Hydroxydiclofenac Glucuronide beta-glucuronidase, encoded by 1154929.3.1503_56.peg.
- 4-Hydroxybenzyl Ketoprofen Glucuronide + H2O -> 4-Hydroxybenzyl Ketoprofen + D-glucuronate + H+ in the cytosol. 4-Hydroxybenzyl Ketoprofen Glucuronide beta-glucuronidase, encoded by 1154929.3.1503_56.peg.
- 4-Hydroxy Levamisole Glucuronide + H2O -> 4-Hydroxy Levamisole (M1) + D-glucuronate in the cytosol. 4-Hydroxy Levamisole Glucuronide beta-glucuronidase, encoded by 1154929.3.1503_56.peg.
- 4-Hydroxymethamphetamine Glucuronide + H2O -> 4-Hydroxymethamphetamine + D-glucuronate + H+ in the cytosol. 4-Hydroxymethamphetamine Glucuronide beta-glucuronidase, encoded by 1154929.3.1503_56.peg.
- 4-Hydroxypropranolol Glucuronide + H2O -> 4-Hydroxypropanolol + D-glucuronate in the cytosol. 4-Hydroxypropranolol Glucuronide beta-glucuronidase, encoded by 1154929.3.1503_56.peg.
- 4-Hydroxy Triazolam Glucuronide + H2O -> 4-Hydroxytriazolam + D-glucuronate in the cytosol. 4-Hydroxy Triazolam Glucuronide beta-glucuronidase, encoded by 1154929.3.1503_56.peg.
- 4-Hydroxyvoriconazole Glucuronide + H2O -> 4-Hydroxyvoriconazole + D-glucuronate + H+ in the cytosol. 4-Hydroxyvoriconazole Glucuronide beta-glucuronidase, encoded by 1154929.3.1503_56.peg.
- 5-hydroxy-fluvastatin-glucuronide + H2O -> 5-hydroxy-fluvastatin + D-glucuronate in the cytosol. 5-hydroxy-fluvastatin-glucuronide beta-glucuronidase, encoded by 1154929.3.1503_56.peg.
- 5-Hydroxy-Sulfapyridine-O-Glucuronide + H2O -> 5-Hydroxy-Sulfapyridine + D-glucuronate + H+ in the cytosol. 5-Hydroxy-Sulfapyridine-O-Glucuronide beta-glucuronidase, encoded by 1154929.3.1503_56.peg.
- 6-beta-OH-gliclazide-glucuronide + H2O -> 6-beta-OH-gliclazide + D-glucuronate in the cytosol. 6-beta-OH-gliclazide-glucuronide beta-glucuronidase, encoded by 1154929.3.1503_56.peg.
- 6-hydroxy-fluvastatin-glucuronide + H2O -> 6-hydroxy-fluvastatin + D-glucuronate in the cytosol. 6-hydroxy-fluvastatin-glucuronide beta-glucuronidase, encoded by 1154929.3.1503_56.peg.
- 7-beta-OH-gliclazide-glucuronide + H2O -> 7-beta-OH-gliclazide + D-glucuronate in the cytosol. 7-beta-OH-gliclazide beta-glucuronidase, encoded by 1154929.3.1503_56.peg.
- 7-hydroxy-Efavirenz Glucuronide + H2O -> 7-hydroxy-Efavirenz + D-glucuronate + H+ in the cytosol. 7-hydroxy-Efavirenz Glucuronide beta-glucuronidase, encoded by 1154929.3.1503_56.peg.
- 8,14-Dihydroxyefavirenz Glucuronide + H2O -> 8,14-Dihydroxyefavirenz + D-glucuronate + H+ in the cytosol. 8 14-Dihydroxyefavirenz Glucuronide beta-glucuronidase, encoded by 1154929.3.1503_56.peg.
- 8-hydroxy-Efavirenz Glucuronide + H2O -> 8-hydroxy-Efavirenz + D-glucuronate + H+ in the cytosol. 8-hydroxy-Efavirenz Glucuronide beta-glucuronidase, encoded by 1154929.3.1503_56.peg.
- Acetaminophen glucuronide + H2O -> acetaminophen/ paracetamol + D-glucuronate in the cytosol. Acetaminophen glucuronide beta-glucuronidase, encoded by 1154929.3.1503_56.peg.
- Acetaminophen Glucuronide + H2O -> acetaminophen/ paracetamol + D-glucuronate in the cytosol. Acetaminophen Glucuronide beta-glucuronidase, encoded by 1154929.3.1503_56.peg.
- Acetyl 4-Aminobenzoylglycine Glucuronide + H2O -> Acetyl 4-Aminobenzoylglycine + D-glucuronate in the cytosol. Acetyl 4-Aminobenzoylglycine Glucuronide beta-glucuronidase, encoded by 1154929.3.1503_56.peg.
- 4-Hydroxyalprazolam Glucuronide + H2O -> 4-Hydroxyalprazolam + D-glucuronate in the cytosol. 4-Hydroxyalprazolam Glucuronide beta-glucuronidase, encoded by 1154929.3.1503_56.peg.
- Alpha-Hydroxyalprazolam Glucuronide + H2O -> Alpha-Hydroxyalprazolam + D-glucuronate in the cytosol. Alpha-Hydroxyalprazolam Glucuronide beta-glucuronidase, encoded by 1154929.3.1503_56.peg.
- Desmethylalfentanil Glucuronide (AM14 Glucuronide) + H2O -> Desmethylalfentanil (AM14) + D-glucuronate + H+ in the cytosol. Desmethylalfentanil Glucuronide (AM14 Glucuronide) beta-glucuronidase, encoded by 1154929.3.1503_56.peg.
- AM1c-glucuronide (cyclosporine) + H2O -> AM1c (cyclosporine) + D-glucuronate in the cytosol. AM1c-glucuronide (cyclosporine) beta-glucuronidase, encoded by 1154929.3.1503_56.peg.
- N-(4-Hydroxyphenyl)Propanamide Glucuronide (AM5 Glucuronide) + H2O -> N-(4-Hydroxyphenyl)Propanamide (AM5) + D-glucuronate + H+ in the cytosol. N-(4-Hydroxyphenyl)Propanamide Glucuronide (AM5 Glucuronide) beta-glucuronidase, encoded by 1154929.3.1503_56.peg.
- Desmethylnoralfentanil Glucuronide (AM6 Glucuronide) + H2O -> Desmethylnoralfentanil (AM6) + D-glucuronate + H+ in the cytosol. Desmethylnoralfentanil Glucuronide (AM6 Glucuronide) beta-glucuronidase, encoded by 1154929.3.1503_56.peg.
- Carboxylamiodarone Glucuronide (M19) + H2O -> Carboxylamiodarone (M12) + D-glucuronate + H+ in the cytosol. Carboxylamiodarone Glucuronide (M19) beta-glucuronidase, encoded by 1154929.3.1503_56.peg.
- Amiodarone Glucuronide (M16) + H2O -> Amiodarone + D-glucuronate + H+ in the cytosol. Amiodarone Glucuronide (M16) beta-glucuronidase, encoded by 1154929.3.1503_56.peg.
- Amantadine M6 Glucuronide + H2O -> Oxidation Product Of M3 M6 + D-glucuronate in the cytosol. Amantadine M6 Glucuronide beta-glucuronidase, encoded by 1154929.3.1503_56.peg.
- 4-Aminobenzoylglycine Glucuronide + H2O -> 4-Aminobenzoylglycine + D-glucuronate in the cytosol. 4-Aminobenzoylglycine Glucuronide beta-glucuronidase, encoded by 1154929.3.1503_56.peg.
- atorvastatin-acyl-glucuronide / G2 -> atorvastatin-lactone + D-glucuronate in the cytosol. atorvastatin-acyl-glucuronide / G2 beta-glucuronidase, encoded by 1154929.3.1503_56.peg.
- atorvastatin-ether-glucuronide -G1 + 2 H2O -> atorvastatin-acid + 2 D-glucuronate in the cytosol. atorvastatin-ether-glucuronide -G1 beta-glucuronidase, encoded by 1154929.3.1503_56.peg.
- atorvastatin-lactone-ether-glucuronide / G3 + H2O -> atorvastatin-lactone + D-glucuronate in the cytosol. atorvastatin-lactone-ether-glucuronide / G3 beta-glucuronidase, encoded by 1154929.3.1503_56.peg.
- Bis-(P-Hydroxy-Phenyl)-Pyridyl-2-Methane Glucuronide + H2O -> (Bis-(P-Hydroxyphenyl)-Pyridyl-2-Methane + D-glucuronate + H+ in the cytosol. Bis-(P-Hydroxy-Phenyl)-Pyridyl-2-Methane Glucuronide beta-glucuronidase, encoded by 1154929.3.1503_56.peg.
- BILR M10 + H2O -> BILR 355 + D-glucuronate + H+ in the cytosol. BILR M10 beta-glucuronidase, encoded by 1154929.3.1503_56.peg.
- BILR M12 + H2O -> BILR M7 + D-glucuronate + H+ in the cytosol. BILR M12 beta-glucuronidase, encoded by 1154929.3.1503_56.peg.
- BILR M15 + H2O -> BILR M14 + D-glucuronate + H+ in the cytosol. BILR M15 beta-glucuronidase, encoded by 1154929.3.1503_56.peg.
- BILR M16 + H2O -> BILR 355 + D-glucuronate + H+ in the cytosol. BILR M16 beta-glucuronidase, encoded by 1154929.3.1503_56.peg.
- Bosentan Glucuronide + H2O -> Bosentan + D-glucuronate + H+ in the cytosol. Bosentan Glucuronide beta-glucuronidase, encoded by 1154929.3.1503_56.peg.
- Benzoic Acid Glucuronide + H2O -> benzoate + D-glucuronate + H+ in the cytosol. Benzoic Acid Glucuronide beta-glucuronidase, encoded by 1154929.3.1503_56.peg.
- S-carboxy ibuprofen glucuronide + H2O -> S-carboxy ibuprofen + D-glucuronate + H+ in the cytosol. S-carboxy ibuprofen beta-glucuronidase, encoded by 1154929.3.1503_56.peg.
- Carbamazepine Glucuronide + H2O -> Carbamazepine + D-glucuronate in the cytosol. Carbamazepine Glucuronide beta-glucuronidase, encoded by 1154929.3.1503_56.peg.
- CD6168 Glucuronide + H2O -> CD6168 + D-glucuronate + 2 H+ in the cytosol. CD6168 Glucuronide beta-glucuronidase, encoded by 1154929.3.1503_56.peg.
- Chloramphenicol 3-Glucuronide + H2O -> Chloramphenicol + D-glucuronate in the cytosol. Chloramphenicol 3-Glucuronide beta-glucuronidase, encoded by 1154929.3.1503_56.peg.
- Chloramphenicol + H+ + NADPH <-> H2O + NADP+ + Nitrosochloramphenicol in the cytosol. Chloramphenicol Microbiota nitroreduction, encoded by 1154929.3.109.peg.
- Carboxycelecoxib Glucuronide + H2O -> Carboxycelecoxib + D-glucuronate + H+ in the cytosol. Carboxycelecoxib Glucuronide beta-glucuronidase, encoded by 1154929.3.1503_56.peg.
- Celecoxib Glucuronide + H2O -> Celecoxib + D-glucuronate in the cytosol. Celecoxib Glucuronide beta-glucuronidase, encoded by 1154929.3.1503_56.peg.
- Clopidogrel Acyl-Beta-D-Glucuronide + H2O -> Clopidogrel Carboxylic Acid + D-glucuronate in the cytosol. Clopidogrel Acyl-Beta-D-Glucuronide beta-glucuronidase, encoded by 1154929.3.1503_56.peg.
- cerivastatin-M1-glucuronide + H2O -> cerivastatin-M1 + D-glucuronate in the cytosol. cerivastatin-M1-glucuronide beta-glucuronidase, encoded by 1154929.3.1503_56.peg.
- cerivastatin-M23-glucuronide + H2O -> cerivastatin-M23 + D-glucuronate in the cytosol. cerivastatin-M23-glucuronide beta-glucuronidase, encoded by 1154929.3.1503_56.peg.
- Clonazepam + 3 H+ + 3 NADPH <-> 7-Aminoclonazepam + 2 H2O + 3 NADP+ in the cytosol. Clonazepam Microbiota nitroreduction, encoded by 1154929.3.109.peg.
- Deaminated Amiodarone Glucuronide (M14) + H2O -> Deaminated Amiodarone (M5) + D-glucuronate in the cytosol. Deaminated Amiodarone Glucuronide (M14) beta-glucuronidase, encoded by 1154929.3.1503_56.peg.
- Diclofenac Acyl Glucuronide + H2O -> Diclofenac + D-glucuronate + H+ in the cytosol. Diclofenac Acyl Glucuronide beta-glucuronidase, encoded by 1154929.3.1503_56.peg.
- Di-N-Desethylamiodarone Glucuronide Conjugate (DDEA_Glc) + H2O -> Di-N-Desethylamiodarone (DDEA) + D-glucuronate in the cytosol. Di-N-Desethylamiodarone Glucuronide Conjugate (DDEA_Glc) beta-glucuronidase, encoded by 1154929.3.1503_56.peg.
- Desmethylastemozole Glucuronide + H2O -> Desmethylastemizole + D-glucuronate in the cytosol. Desmethylastemozole Glucuronide beta-glucuronidase, encoded by 1154929.3.1503_56.peg.
- Gemcitabine + H2O + H+ -> 2,2-Difluorodeoxyuridine + Ammonium in the cytosol. Cytidine Deaminase (Gemcitabine), encoded by 1154929.3.1729.peg.
- Digoxin 16-Glucuronide + H2O -> Digoxin + D-glucuronate + H+ in the cytosol. Digoxin 16-Glucuronide beta-glucuronidase, encoded by 1154929.3.1503_56.peg.
- Deleobuvir Glucuronide + H2O -> Deleobuvir + D-glucuronate + 2 H+ in the cytosol. Deleobuvir Glucuronide beta-glucuronidase, encoded by 1154929.3.1503_56.peg.
- Donepezil Metabolite M11 + H2O -> 6-O-Desmethyldonepezil + D-glucuronate in the cytosol. Donepezil Metabolite M11 beta-glucuronidase, encoded by 1154929.3.1503_56.peg.
- Donepezil Metabolite M12 + H2O -> 5-O-Desmethyl Donepezil + D-glucuronate in the cytosol. Donepezil Metabolite M12 beta-glucuronidase, encoded by 1154929.3.1503_56.peg.
- Donepezil Metabolite M13 + H2O -> Donepezil Metabolite M9 + D-glucuronate in the cytosol. Donepezil Metabolite M13 beta-glucuronidase, encoded by 1154929.3.1503_56.peg.
- Donepezil Metabolite M14 + H2O -> Donepezil Metabolite M9 + D-glucuronate in the cytosol. Donepezil Metabolite M14 beta-glucuronidase, encoded by 1154929.3.1503_56.peg.
- Etravarine Dihydroxylated Glucuronide + H2O -> Etravarine Dihydroxylated (M4, M5, M6) + D-glucuronate + H+ in the cytosol. Etravarine Dihydroxylated Glucuronide beta-glucuronidase, encoded by 1154929.3.1503_56.peg.
- Dihydroxyvoriconazole Glucuronide + H2O -> Dihydroxyvoriconazole + D-glucuronate + H+ in the cytosol. Dihydroxyvoriconazole Glucuronide beta-glucuronidase, encoded by 1154929.3.1503_56.peg.
- Dextrorphan O-Glucuronide + H2O -> Dextrorphan + D-glucuronate + H+ in the cytosol. Dextrorphan O-Glucuronide beta-glucuronidase, encoded by 1154929.3.1503_56.peg.
- Efavirenz Glucuronide + H2O -> Efavirenz + D-glucuronate + H+ in the cytosol. Efavirenz Glucuronide beta-glucuronidase, encoded by 1154929.3.1503_56.peg.
- Eltrombopag Glucuronide (M2) + H2O -> Eltrombopag + D-glucuronate + H+ in the cytosol. Eltrombopag Glucuronide (M2) beta-glucuronidase, encoded by 1154929.3.1503_56.peg.
- Eltrombopag M4 (Glucuronide Conjugate) + H2O -> D-glucuronate + H+ + Sb_Y (Intermediate Of M4) in the cytosol. Eltrombopag M4 (Glucuronide Conjugate) beta-glucuronidase, encoded by 1154929.3.1503_56.peg.
- 17beta-estradiol 3-glucosiduronic acid + H2O -> Estradiol c + D-glucuronate + H+ in the cytosol. Estradiol-17-glucuronide beta-glucuronidase, encoded by 1154929.3.1503_56.peg.
- 16-Glucuronide-estriol + H2O -> Estriol c + D-glucuronate + H+ in the cytosol. Estriol-16-glucuronide beta-glucuronidase, encoded by 1154929.3.1503_56.peg.
- estrone 3-glucosiduronic acid + H2O -> Estrone cytosol + D-glucuronate + H+ in the cytosol. Estrone-3-glucuronide beta-glucuronidase, encoded by 1154929.3.1503_56.peg.
- Ezetimibe Glucuronide + H2O -> Ezetimibe + D-glucuronate in the cytosol. Ezetimibe Glucuronide beta-glucuronidase, encoded by 1154929.3.1503_56.peg.
- fluvstatin-glucuronide + H2O -> fluvastatin + D-glucuronate in the cytosol. fluvstatin-glucuronide beta-glucuronidase, encoded by 1154929.3.1503_56.peg.
- des-isopropyl-dihydro-fluvastatin-tetranor-glucuronide + H2O -> des-isopropyl-dihydro-fluvastatin-tetranor + D-glucuronate in the cytosol. des-isopropyl-dihydro-fluvastatin-tetranor-glucuronide beta-glucuronidase, encoded by 1154929.3.1503_56.peg.
- Galantamine Glucuronide + H2O -> D-glucuronate + Galantamine in the cytosol. Galantamine Glucuronide beta-glucuronidase, encoded by 1154929.3.1503_56.peg.
- Gemfibrozil 1-O-Beta-Glucuronide + H2O -> D-glucuronate + Gemfibrozil + H+ in the cytosol. Gemfibrozil 1-O-Beta-Glucuronide beta-glucuronidase, encoded by 1154929.3.1503_56.peg.
- M3 Glucuronide + H2O -> D-glucuronate + Gemfibrozil M3 (Benzoic Acid Metabolite) + H+ in the cytosol. M3 Glucuronide beta-glucuronidase, encoded by 1154929.3.1503_56.peg.
- M2 Glucuronide + H2O -> D-glucuronate + Gemfibrozil M2 (Benzyl Alcohol Metabolite) + H+ in the cytosol. M2 Glucuronide beta-glucuronidase, encoded by 1154929.3.1503_56.peg.
- M1 Glucuronide + H2O -> D-glucuronate + Gemfibrozil M1 (4-Ring Hydroxylated Metabolite) + H+ in the cytosol. M1 Glucuronide beta-glucuronidase, encoded by 1154929.3.1503_56.peg.
- glucuronide-thiomethyl-acetaminophen conjugate + H2O -> D-glucuronate + thiomethyl-conjugate-acetaminophen in the cytosol. glucuronide-thiomethyl-acetaminophen conjugate beta-glucuronidase, encoded by 1154929.3.1503_56.peg.
- H2O + Hesperetin 3,7-Diglucuronide -> D-glucuronate + Hesperetin 7-O-Glucuronide (Aglycone Of Hesperidin) in the cytosol. Hesperetin 3 7-Diglucuronide beta-glucuronidase, encoded by 1154929.3.1503_56.peg.
- H2O + Hesperetin 7-O-Glucuronide (Aglycone Of Hesperidin) -> D-glucuronate + Hesperetin in the cytosol. Hesperetin 7-O-Glucuronide (Aglycone Of Hesperidin) beta-glucuronidase, encoded by 1154929.3.1503_56.peg.
- H2O + Hesperetin 3,7-Diglucuronide -> D-glucuronate + Hesperetin 3-O-Glucuronide (Aglycone Of Hesperidin) in the cytosol. Hesperetin 3 7-Diglucuronide beta-glucuronidase, encoded by 1154929.3.1503_56.peg.
- H2O + Hesperetin 3-O-Glucuronide (Aglycone Of Hesperidin) -> D-glucuronate + Hesperetin in the cytosol. Hesperetin 3-O-Glucuronide (Aglycone Of Hesperidin) beta-glucuronidase, encoded by 1154929.3.1503_56.peg.
- H2O + Hesperetin 3-O-Glucuronide 7-Sulfate -> D-glucuronate + H+ + Hesperetin 7-O-Sulfate in the cytosol. Hesperetin 3-O-Glucuronide 7-Sulfate beta-glucuronidase, encoded by 1154929.3.1503_56.peg.
- H2O + Hesperetin 7-O-Glucuronide 3-Sulfate -> D-glucuronate + H+ + Hesperetin 3-O-Sulfate in the cytosol. Hesperetin 7-O-Glucuronide 3-Sulfate beta-glucuronidase, encoded by 1154929.3.1503_56.peg.
- H2O + ibuprofen acyl glucuronide -> D-glucuronate + H+ + ibuprofen-S in the cytosol. ibuprofen acyl glucuronide beta-glucuronidase, encoded by 1154929.3.1503_56.peg.
- H2O + Indomethacin Glucuronide -> D-glucuronate + H+ + Indomethacin in the cytosol. Indomethacin Glucuronide beta-glucuronidase, encoded by 1154929.3.1503_56.peg.
- H2O + Indanyl Glucuronide M1 -> D-glucuronate + H+ + Indinavir in the cytosol. Indanyl Glucuronide M1 beta-glucuronidase, encoded by 1154929.3.1503_56.peg.
- H2O + Isosorbide 5-Mononitrate 2-Beta-D-Glucuronide -> D-glucuronate + Isosorbide 5-Mononitrate in the cytosol. Isosorbide 5-Mononitrate 2-Beta-D-Glucuronide beta-glucuronidase, encoded by 1154929.3.1503_56.peg.
- H2O + Ketoprofen Glucuronide -> D-glucuronate + H+ + Ketoprofen (2-(3-Benzoylphenyl)Propionic Acid) in the cytosol. Ketoprofen Glucuronide beta-glucuronidase, encoded by 1154929.3.1503_56.peg.
- H2O + Losartan-N1-glucuronide -> D-glucuronate + H+ + Losartan in the cytosol. Losartan-N1-glucuronide beta-glucuronidase, encoded by 1154929.3.1503_56.peg.
- H2O + Losartan-M4 (glucuronide derivative) -> D-glucuronate + H+ + Losartan-E3174/ losartan-M6 in the cytosol. Losartan-M4 (glucuronide derivative) beta-glucuronidase, encoded by 1154929.3.1503_56.peg.
- H2O + Losartan-N2-glucuronide / Losartan-M7 -> D-glucuronate + H+ + Losartan in the cytosol. Losartan-N2-glucuronide / Losartan-M7 beta-glucuronidase, encoded by 1154929.3.1503_56.peg.
- H2O + Midazolam-Glucuronide -> D-glucuronate + H+ + Midazolam in the cytosol. Midazolam-glucuronide beta-glucuronidase, encoded by 1154929.3.1503_56.peg.
- H2O + Midazolam Glucuronide -> D-glucuronate + Midazolam in the cytosol. Midazolam Glucuronide beta-glucuronidase, encoded by 1154929.3.1503_56.peg.
- H2O + Misonidazole Glucuronide -> D-glucuronate + Misonidazole in the cytosol. Misonidazole Glucuronide beta-glucuronidase, encoded by 1154929.3.1503_56.peg.
- H2O + Morphine 3-Glucuronide -> D-glucuronate + H+ + Morphine in the cytosol. Morphine 3-Glucuronide beta-glucuronidase, encoded by 1154929.3.1503_56.peg.
- H2O + Morphine 6-Glucuronide -> D-glucuronate + H+ + Morphine in the cytosol. Morphine 6-Glucuronide beta-glucuronidase, encoded by 1154929.3.1503_56.peg.
- H2O + Metronidazole Beta-D-Glucuronide -> D-glucuronate + Metronidazole in the cytosol. Metronidazole Beta-D-Glucuronide beta-glucuronidase, encoded by 1154929.3.1503_56.peg.
- H2O + Nisoldipine (M5) Glucuronide -> D-glucuronate + H+ + Nisoldipine (M5) in the cytosol. Nisoldipine (M5) Glucuronide beta-glucuronidase, encoded by 1154929.3.1503_56.peg.
- H2O + H+ + Norverapamil Glucuronide -> D-glucuronate + Norverapamil in the cytosol. Norverapamil Glucuronide beta-glucuronidase, encoded by 1154929.3.1503_56.peg.
- 3 H+ + 3 NADPH + Nitrazepam, Benzalin, Neozepam <-> 7-Amino Nitrozepam + 2 H2O + 3 NADP+ in the cytosol. Nitrazepam Microbiota nitroreduction, encoded by 1154929.3.109.peg.
- N-Hydroxylated Phenacetin Glucuronide + H2O -> N-Hydroxylated Phenacetin + D-glucuronate in the cytosol. N-Hydroxylated Phenacetin Glucuronide beta-glucuronidase, encoded by 1154929.3.1503_56.peg.
- H2O + O-Desmethylepigalantamine Glucuronide -> D-glucuronate + O-Desmethylepigalantamine in the cytosol. O-Desmethylepigalantamine Glucuronide beta-glucuronidase, encoded by 1154929.3.1503_56.peg.
- H2O + O-Desmethylgalantamine Glucuronide -> D-glucuronate + O-Desmethylgalantamine in the cytosol. O-Desmethylgalantamine Glucuronide beta-glucuronidase, encoded by 1154929.3.1503_56.peg.
- H2O + Etravarine Monohydroxylated Glucuronide (M7) -> D-glucuronate + H+ + Etravarine Monohydroxylated (M1, M2, M3) in the cytosol. Etravarine Monohydroxylated Glucuronide (M7) beta-glucuronidase, encoded by 1154929.3.1503_56.peg.
- H2O + Phenobarbital O-Glucuronide -> D-glucuronate + P-Hydroxyphenobarbital in the cytosol. Phenobarbital O-Glucuronide beta-glucuronidase, encoded by 1154929.3.1503_56.peg.
- H2O + 3-(3-Hydroxyphenyl)Propionate Glucuronide -> D-glucuronate + p-hydroxyphenylpropionic acid in the cytosol. 3-(3-Hydroxyphenyl)Propionate Glucuronide beta-glucuronidase, encoded by 1154929.3.1503_56.peg.
- H2O + Phenacetin Glucuronide -> N-Hydroxylated Phenacetin + D-glucuronate in the cytosol. Phenacetin Glucuronide beta-glucuronidase, encoded by 1154929.3.1503_56.peg.
- H2O + Probenecid Acyl Beta-D-Glucuronide -> D-glucuronate + H+ + Probenecid in the cytosol. Probenecid Acyl Beta-D-Glucuronide beta-glucuronidase, encoded by 1154929.3.1503_56.peg.
- H2O + Prontosil Glucuronide -> D-glucuronate + Prontosil in the cytosol. Prontosil Glucuronide beta-glucuronidase, encoded by 1154929.3.1503_56.peg.
- H2O + Propranolol Glucuronide -> D-glucuronate + Propranolol in the cytosol. Propranolol Glucuronide beta-glucuronidase, encoded by 1154929.3.1503_56.peg.
- H2O + Paroxetine Mii Glucuronide -> D-glucuronate + H+ + Paroxetine Mii in the cytosol. Paroxetine Mii Glucuronide beta-glucuronidase, encoded by 1154929.3.1503_56.peg.
- H2O + Paroxetine Mi Glucuronide -> D-glucuronate + H+ + Paroxetine Mi in the cytosol. Paroxetine Mi Glucuronide beta-glucuronidase, encoded by 1154929.3.1503_56.peg.
- 2 H2O + pitavastatin-glucuronide -> 2 D-glucuronate + 2 H+ + pitavastatin in the cytosol. pitavastatin-glucuronide beta-glucuronidase, encoded by 1154929.3.1503_56.peg.
- H2O + pravastatin glucuronide -> D-glucuronate + pravastatin in the cytosol. pravastatin glucuronide beta-glucuronidase, encoded by 1154929.3.1503_56.peg.
- H2O + Lactam N-Glucuronide Of R406 -> D-glucuronate + H+ + R406 in the cytosol. Lactam N-Glucuronide Of R406 beta-glucuronidase, encoded by 1154929.3.1503_56.peg.
- H2O + Glucuronide R529 -> D-glucuronate + H+ + R529 in the cytosol. Glucuronide R529 beta-glucuronidase, encoded by 1154929.3.1503_56.peg.
- H2O + regorafenib-N-ß-glucuronide -> D-glucuronate + H+ + Regorafenib in the cytosol. Regorafenib-glucuronide beta-glucuronidase, encoded by 1154929.3.1503_56.peg.
- H2O + Repaglinide Acyl-Beta-D-Glucuronide -> D-glucuronate + H+ + Repaglinide in the cytosol. Repaglinide Acyl-Beta-D-Glucuronide beta-glucuronidase, encoded by 1154929.3.1503_56.peg.
- H2O + SKF 104557 Carbamyl Glucuronide -> CO2 + D-glucuronate + H+ + SKF 104557 (N-Despropyl Ropinirole) in the cytosol. SKF 104557 Carbamyl Glucuronide beta-glucuronidase, encoded by 1154929.3.1503_56.peg.
- H2O + SKF 96990 Glucuronide -> D-glucuronate + SKF 96990 in the cytosol. SKF 96990 Glucuronide beta-glucuronidase, encoded by 1154929.3.1503_56.peg.
- H2O + SKF 89124 Glucuronide -> D-glucuronate + Hydroxy Ropinirole in the cytosol. SKF 89124 Glucuronide beta-glucuronidase, encoded by 1154929.3.1503_56.peg.
- 2 H2O + rosuvastatin-glucuronide -> 2 D-glucuronate + 2 H+ + rosuvastatin in the cytosol. rosuvastatin-glucuronide beta-glucuronidase, encoded by 1154929.3.1503_56.peg.
- R-6-Hydroxywarfarin Glucuronate + H2O -> R-6-Hydroxywarfarin + D-glucuronate + 2 H+ in the cytosol. R-6-Hydroxywarfarin Glucuronate beta-glucuronidase, encoded by 1154929.3.1503_56.peg.
- R-7-Hydroxy Warfarin Glucuronate + H2O -> R-7-Hydroxywarfarin + D-glucuronate + 2 H+ in the cytosol. R-7-Hydroxy Warfarin Glucuronate beta-glucuronidase, encoded by 1154929.3.1503_56.peg.
- R-8-Hydroxywarfarin Glucuronate + H2O -> R-8-Hydroxywarfarin + D-glucuronate + 2 H+ in the cytosol. R-8-Hydroxywarfarin Glucuronate beta-glucuronidase, encoded by 1154929.3.1503_56.peg.
- H2O + SCH 488128 -> Ezetimibe + D-glucuronate in the cytosol. SCH 488128 beta-glucuronidase, encoded by 1154929.3.1503_56.peg.
- H2O + SCH 57871 Glucuronide -> D-glucuronate + SCH 57871 in the cytosol. SCH 57871 Glucuronide beta-glucuronidase, encoded by 1154929.3.1503_56.peg.
- H2O + Nw 1689 Acyl Glucuronide -> D-glucuronate + H+ + Nw 1689 (N-Dealkylated Safinamide) in the cytosol. Nw 1689 Acyl Glucuronide beta-glucuronidase, encoded by 1154929.3.1503_56.peg.
- H2O + Sulfathiazole Glucuronide -> D-glucuronate + Sulfathiazole in the cytosol. Sulfathiazole Glucuronide beta-glucuronidase, encoded by 1154929.3.1503_56.peg.
- H2O + simvastatin-acyl-glucuronide -> D-glucuronate + H+ + simvastatin dihydroxy acid form in the cytosol. simvastatin-acyl-glucuronide beta-glucuronidase, encoded by 1154929.3.1503_56.peg.
- H2O + 2-Sulfamoylacetylphenol Glucuronide -> D-glucuronate + H+ + 2-Sulfamoylacetylphenol in the cytosol. 2-Sulfamoylacetylphenol Glucuronide beta-glucuronidase, encoded by 1154929.3.1503_56.peg.
- H2O + SN38 glucuronide -> D-glucuronate + H+ + SN-38 in the cytosol. SN38 glucuronide beta-glucuronidase, encoded by 1154929.3.1503_56.peg.
- H2O + Sulfinpyrazone Glucuronide -> D-glucuronate + Sulfinpyrazone in the cytosol. Sulfinpyrazone Glucuronide beta-glucuronidase, encoded by 1154929.3.1503_56.peg.
- H2O + Sulfinpyrazone Sulfone Glucuronide -> D-glucuronate + Sulfinpyrazone Sulfone in the cytosol. Sulfinpyrazone Sulfone Glucuronide beta-glucuronidase, encoded by 1154929.3.1503_56.peg.
- H2O + Sitagliptin M3 (Ether Glucuronide Conjugate Of A Hydroxylated Derivative) -> D-glucuronate + Sitagliptin in the cytosol. Sitagliptin M3 (Ether Glucuronide Conjugate Of A Hydroxylated Derivative) beta-glucuronidase, encoded by 1154929.3.1503_56.peg.
- H2O + H+ + Sitagliptin M4 (N-Carbomyl Glucuronide Conjugate) -> CO2 + D-glucuronate + Sitagliptin in the cytosol. Sitagliptin M4 (N-Carbomyl Glucuronide Conjugate) beta-glucuronidase, encoded by 1154929.3.1503_56.peg.
- S-4-Hydroxywarfarin Glucuronate + H2O -> S-4-Hydroxywarfarin + D-glucuronate + 2 H+ in the cytosol. S-4-Hydroxywarfarin Glucuronate beta-glucuronidase, encoded by 1154929.3.1503_56.peg.
- S-6-Hydroxywarfarin Glucuronate + H2O -> S-6-Hydroxywarfarin + D-glucuronate + 2 H+ in the cytosol. S-6-Hydroxywarfarin Glucuronate beta-glucuronidase, encoded by 1154929.3.1503_56.peg.
- H2O + N-(2-Methyl-3-Chlorophenyl)-Anthranilic Acid -> D-glucuronate + H+ + Tolfenamic Acid in the cytosol. N-(2-Methyl-3-Chlorophenyl)-Anthranilic Acid beta-glucuronidase, encoded by 1154929.3.1503_56.peg.
- H2O + Troglitazone Glucuronide -> D-glucuronate + Troglitazone in the cytosol. Troglitazone Glucuronide beta-glucuronidase, encoded by 1154929.3.1503_56.peg.
- H2O + N-(2-Hydroxymethyl-3-Chlorophenyl)-Anthranilic Acid -> D-glucuronate + H+ + Tolfenamic Acid 2 in the cytosol. N-(2-Hydroxymethyl-3-Chlorophenyl)-Anthranilic Acid beta-glucuronidase, encoded by 1154929.3.1503_56.peg.
- H2O + N-(2-Hydroxymethyl-3-Chloro-4-Hydroxyphenyl)-Anthranilic Acid -> D-glucuronate + H+ + Tolfenamic Acid 2A in the cytosol. N-(2-Hydroxymethyl-3-Chloro-4-Hydroxyphenyl)-Anthranilic Acid beta-glucuronidase, encoded by 1154929.3.1503_56.peg.
- H2O + N-(2-Formyl-3-Chlorophenyl) Anthranilic Acid -> D-glucuronate + H+ + Tolfenamic Acid 3 in the cytosol. N-(2-Formyl-3-Chlorophenyl) Anthranilic Acid beta-glucuronidase, encoded by 1154929.3.1503_56.peg.
- H2O + Tolfenamic Acid M4A -> D-glucuronate + H+ + Tolfenamic Acid 1A in the cytosol. Tolfenamic Acid M4A beta-glucuronidase, encoded by 1154929.3.1503_56.peg.
- H2O + N-(2-Methyl-3- Chloro-4-Hydroxyphenyl)-Anthranilic Acid -> D-glucuronate + H+ + Tolfenamic Acid 1A in the cytosol. N-(2-Methyl-3- Chloro-4-Hydroxyphenyl)-Anthranilic Acid beta-glucuronidase, encoded by 1154929.3.1503_56.peg.
- H2O + Tolfenamic Acid M5A -> D-glucuronate + Tolfenamic Acid 1B in the cytosol. Tolfenamic Acid M5A beta-glucuronidase, encoded by 1154929.3.1503_56.peg.
- H2O + Tolfenamic Acid M5B -> D-glucuronate + N-(2-Methyl-3-Chloro-5-Hydroxyphenyl)-Anthranilic Acid in the cytosol. Tolfenamic Acid M5B beta-glucuronidase, encoded by 1154929.3.1503_56.peg.
- H2O + N-(2-Methyl-3-Chloro-5-Hydroxyphenyl)-Anthranilic Acid -> D-glucuronate + H+ + Tolfenamic Acid 1B in the cytosol. N-(2-Methyl-3-Chloro-5-Hydroxyphenyl)-Anthranilic Acid beta-glucuronidase, encoded by 1154929.3.1503_56.peg.
- H2O + N-(2-Carboxy-3-Chlorophenyl)-Anthranilic Acid -> D-glucuronate + H+ + Tolfenamic Acid 4 in the cytosol. N-(2-Carboxy-3-Chlorophenyl)-Anthranilic Acid beta-glucuronidase, encoded by 1154929.3.1503_56.peg.
- H2O + N-(2-Methyl-3-Chloro-4-Metoxyphenyl)-Anthranilic Acid -> D-glucuronate + H+ + Tolfenamic Acid 1X in the cytosol. N-(2-Methyl-3-Chloro-4-Metoxyphenyl)-Anthranilic Acid beta-glucuronidase, encoded by 1154929.3.1503_56.peg.
- H2O + Telmisartan Glucuronide -> D-glucuronate + H+ + Telmisartan in the cytosol. Telmisartan Glucuronide beta-glucuronidase, encoded by 1154929.3.1503_56.peg.
- H2O + Tolcapone N-Acetyl Amino Glucuronide -> D-glucuronate + Tolcapone N-Acetyl Amino Metabolite in the cytosol. Tolcapone N-Acetyl Amino Glucuronide beta-glucuronidase, encoded by 1154929.3.1503_56.peg.
- H2O + Tolcapone Amine Glucuronide -> D-glucuronate + Tolcapone Amine Derivative in the cytosol. Tolcapone Amine Glucuronide beta-glucuronidase, encoded by 1154929.3.1503_56.peg.
- H2O + Tolcapone 3-Beta-D-Glucuronide -> D-glucuronate + Tolcapone in the cytosol. Tolcapone 3-Beta-D-Glucuronide beta-glucuronidase, encoded by 1154929.3.1503_56.peg.
- H2O + Tempol 1-O-Glucuronide And 4-O-Glucoside -> D-glucuronate + H+ + Tempol 4-O-Glucoside in the cytosol. Tempol 1-O-Glucuronide And 4-O-Glucoside beta-glucuronidase, encoded by 1154929.3.1503_56.peg.
- H2O + Tempol 4-O-Glucuronide -> D-glucuronate + H+ + Tempol Hydroxylamine in the cytosol. Tempol 4-O-Glucuronide beta-glucuronidase, encoded by 1154929.3.1503_56.peg.
- H2O + thiomethyl-sulphoxide-acetaminophen-glucuronide -> D-glucuronate + thiomethyl-sulphoxide-conjugate-acetaminophen in the cytosol. thiomethyl-sulphoxide-acetaminophen-glucuronide beta-glucuronidase, encoded by 1154929.3.1503_56.peg.
- 2 S-Adenosyl-L-homocysteine + Eltrombopag M3 (Glucuronide Conjugate) + 4 H+ + 2 NADH -> 2 S-Adenosyl-L-methionine + D-glucuronate + 2 NAD+ + Sb-611855 (Intermediate Of M3) in the cytosol. Eltrombopag M3 (Glucuronide Conjugate) beta-glucuronidase, encoded by 1154929.3.1503_56.peg.
- S-Adenosyl-L-methionine + glucuronide-conjugate of 3-methoxy-acetaminophen + H2O -> 3-methoxy-acetaminophen + S-Adenosyl-L-homocysteine + D-glucuronate + H+ in the cytosol. glucuronide-conjugate of 3-methoxy-acetaminophen beta-glucuronidase, encoded by 1154929.3.1503_56.peg.

Genes: 1154929.3.1503_56.peg, 1154929.3.109.peg, 1154929.3.1729.peg